Flavonoid, isoflavonoid, and polyphenol metabolism in Prevotella oralis HGA0225
Subsystem of AGORA2 Prevotella oralis HGA0225, a genome-scale metabolic model of Prevotella oralis HGA0225, version 2.01. It holds 7 reactions and 6 genes.
Reactions are grouped by the subsystem they have in other AGORA2 strains.

1. S-Adenosyl-L-methionine:zymosterol C-methyltransferase
   S-Adenosyl-L-methionine + zymosterol ⇌ S-Adenosyl-L-homocysteine + Fecosterol + H+  (cytoplasm)
   Genes: WP_004368567.1 or HMPREF1475_RS09670

2. S-Adenosyl-L-methionine: Cycloartenol Methyltransferase
   S-Adenosyl-L-methionine + Cycloartenol ⇌ 24-Methylenecycloartanol + S-Adenosyl-L-homocysteine + H+  (cytoplasm)
   Genes: WP_004368567.1 or HMPREF1475_RS09670

3. (R)-mandelate:NAD+ 2-oxidoreductase
   NAD+ + (R)-Mandelate ⇌ Benzoylformate + H+ + NADH  (cytoplasm)
   Genes: HMPREF1475_RS05890 or WP_004368769.1

4. (R)-(+)-Citronellal:NAD+ Oxidoreductase
   H2O + NAD+ + (R)-(+)-Citronellal ⇌ Citronellate + 2 H+ + NADH  (cytoplasm)
   Genes: HMPREF1475_RS05890 or WP_004368769.1

5. (S)-(-)-Citronellal:NAD+ Oxidoreductase
   H2O + NAD+ + (S)-3,7-Dimethyloct-6-enal ⇌ Citronellate + 2 H+ + NADH  (cytoplasm)
   Genes: WP_004368769.1 or HMPREF1475_RS05890

6. violaxanthin-neoxanthin isomerase (epoxide-opening)
   Violaxanthin ⇌ Neoxanthin  (cytoplasm)
   Genes: HMPREF1475_RS06050 or WP_004369935.1

7. violaxanthin-neoxanthin isomerase (epoxide-opening)
   9-cis-Neoxanthin ⇌ 9-cis-Violaxanthin  (cytoplasm)
   Genes: WP_004369935.1 or HMPREF1475_RS06050

Genes: WP_004368567.1, HMPREF1475_RS09670, HMPREF1475_RS05890, WP_004368769.1, HMPREF1475_RS06050, WP_004369935.1